One subsystem of EMBL GEMs Campylobacter coli aerotolerant OR12, a genome-scale metabolic model of Campylobacter coli aerotolerant OR12: 95 reactions and 24 genes.
The model file names no subsystems; reactions are grouped by the subsystem or pathway that their identifiers have in BiGG, VMH, KEGG or MetaCyc, so a group may be only a fragment of its pathway.

- (R)-3-Hydroxyoctadecanoyl-[acyl-carrier protein] => H2O + Trans-octadec-2-enoyl-[acyl-carrier protein] in the cytosol. 3-hydroxyacyl-[acyl-carrier-protein] dehydratase (n-C18:0) (EC 4.2.1.61), encoded by fabZ [WP_002782472_1].
- H+ + NADH + Trans-octadec-2-enoyl-[acyl-carrier protein] => NAD+ + Octadecanoyl-ACP (n-C18:0ACP) in the cytosol. Enoyl-[acyl-carrier-protein] reductase (NADH) (n-C18:0) (EC 1.3.1.9), no gene assigned.
- Acetoacetyl-ACP + H+ + NADPH <=> (3R)-3-Hydroxyacyl-[acyl-carrier protein] + NADP+ in the cytosol. 3-oxoacyl-[acyl-carrier-protein] reductase (n-C4:0) (EC 1.1.1.100), no gene assigned.
- (3R)-3-Hydroxyacyl-[acyl-carrier protein] => But-2-enoyl-[acyl-carrier protein] + H2O in the cytosol. 3-hydroxyacyl-[acyl-carrier-protein] dehydratase (n-C4:0) (EC 4.2.1.58), encoded by fabZ [WP_002782472_1].
- But-2-enoyl-[acyl-carrier protein] + H+ + NADH => Butyryl-ACP (n-C4:0ACP) + NAD+ in the cytosol. Enoyl-[acyl-carrier-protein] reductase (NADH) (n-C4:0) (EC 2.3.1.-), no gene assigned.
- Butyryl-ACP (n-C4:0ACP) + H+ + Malonyl-[acyl-carrier protein] => 3-Oxohexanoyl-[acyl-carrier protein] + Acyl carrier protein + CO2 in the cytosol. 3-oxoacyl-[acyl-carrier-protein] synthase (n-C6:0) (EC 2.3.1.86), encoded by WP_002791664.1.
- 3-Oxohexanoyl-[acyl-carrier protein] + H+ + NADPH <=> (R)-3-Hydroxyhexanoyl-[acyl-carrier protein] + NADP+ in the cytosol. 3-oxoacyl-[acyl-carrier-protein] reductase (n-C6:0) (EC 2.3.1.86), no gene assigned.
- (R)-3-Hydroxyhexanoyl-[acyl-carrier protein] => H2O + Trans-Hex-2-enoyl-[acyl-carrier protein] in the cytosol. 3-hydroxyacyl-[acyl-carrier-protein] dehydratase (n-C6:0) (EC 4.2.1.59), encoded by fabZ [WP_002782472_1].
- H+ + NADH + Trans-Hex-2-enoyl-[acyl-carrier protein] => Hexanoyl-ACP (n-C6:0ACP) + NAD+ in the cytosol. Enoyl-[acyl-carrier-protein] reductase (NADH) (n-C6:0) (EC 2.3.1.-), no gene assigned.
- H+ + Hexanoyl-ACP (n-C6:0ACP) + Malonyl-[acyl-carrier protein] => 3-Oxooctanoyl-[acyl-carrier protein] + Acyl carrier protein + CO2 in the cytosol. 3-oxoacyl-[acyl-carrier-protein] synthase (n-C8:0) (EC 2.3.1.86), encoded by WP_002791664.1.
- 3-Oxooctanoyl-[acyl-carrier protein] + H+ + NADPH <=> (R)-3-Hydroxyoctanoyl-[acyl-carrier protein] + NADP+ in the cytosol. 3-oxoacyl-[acyl-carrier-protein] reductase (n-C8:0) (EC 2.3.1.86), no gene assigned.
- (R)-3-Hydroxyoctanoyl-[acyl-carrier protein] => H2O + Trans-Oct-2-enoyl-[acyl-carrier protein] in the cytosol. 3-hydroxyacyl-[acyl-carrier-protein] dehydratase (n-C8:0) (EC 4.2.1.59), encoded by fabZ [WP_002782472_1].
- H+ + NADH + Trans-Oct-2-enoyl-[acyl-carrier protein] => NAD+ + Octanoyl-ACP (n-C8:0ACP) in the cytosol. Enoyl-[acyl-carrier-protein] reductase (NADH) (n-C8:0) (EC 2.3.1.-), no gene assigned.
- H+ + Malonyl-[acyl-carrier protein] + Octanoyl-ACP (n-C8:0ACP) => 3-Oxodecanoyl-[acyl-carrier protein] + Acyl carrier protein + CO2 in the cytosol. 3-oxoacyl-[acyl-carrier-protein] synthase (n-C10:0) (EC 2.3.1.86), encoded by WP_002791664.1.
- 3-Oxodecanoyl-[acyl-carrier protein] + H+ + NADPH <=> (R)-3-Hydroxydecanoyl-[acyl-carrier protein] + NADP+ in the cytosol. 3-oxoacyl-[acyl-carrier-protein] reductase (n-C10:0) (EC 2.3.1.86), no gene assigned.
- (R)-3-Hydroxydecanoyl-[acyl-carrier protein] => H2O + Trans-Dec-2-enoyl-[acyl-carrier protein] in the cytosol. 3-hydroxyacyl-[acyl-carrier-protein] dehydratase (n-C10:0) (EC 4.2.1.59), encoded by fabZ [WP_002782472_1].
- Trans-Dec-2-enoyl-[acyl-carrier protein] <=> Cis-dec-3-enoyl-[acyl-carrier protein] (n-C10:1) in the cytosol. Trans-2-decenoyl-ACP isomerase, encoded by fabZ [WP_002782472_1].
- Cis-dec-3-enoyl-[acyl-carrier protein] (n-C10:1) + H+ + Malonyl-[acyl-carrier protein] => 3-oxo-cis-dodec-5-enoyl-[acyl-carrier protein] + Acyl carrier protein + CO2 in the cytosol. 3-oxoacyl-[acyl-carrier-protein] synthase (n-C12:1) (EC 2.3.1.41), encoded by WP_002791664.1.
- 3-oxo-cis-dodec-5-enoyl-[acyl-carrier protein] + H+ + NADPH => (R)-3-hydroxy-cis-dodec-5-enoyl-[acyl-carrier protein] + NADP+ in the cytosol. 3-oxoacyl-[acyl-carrier-protein] reductase (n-C12:1) (EC 1.1.1.100), no gene assigned.
- (R)-3-hydroxy-cis-dodec-5-enoyl-[acyl-carrier protein] => H2O + Trans-3-cis-5-dodecenoyl-[acyl-carrier protein] in the cytosol. 3-hydroxyacyl-[acyl-carrier-protein] dehydratase (n-C12:1) (EC 4.2.1.61), encoded by fabZ [WP_002782472_1].
- H+ + NADH + Trans-3-cis-5-dodecenoyl-[acyl-carrier protein] => Cis-dodec-5-enoyl-[acyl-carrier protein] (n-C12:1) + NAD+ in the cytosol. Enoyl-[acyl-carrier-protein] reductase (NADH) (n-C12:1) (EC 1.3.1.9), no gene assigned.
- Cis-dodec-5-enoyl-[acyl-carrier protein] (n-C12:1) + H+ + Malonyl-[acyl-carrier protein] => 3-oxo-cis-myristol-7-eoyl-[acyl-carrier protein] + Acyl carrier protein + CO2 in the cytosol. 3-oxoacyl-[acyl-carrier-protein] synthase (n-C14:1) (EC 2.3.1.41), encoded by WP_002791664.1.
- 3-oxo-cis-myristol-7-eoyl-[acyl-carrier protein] + H+ + NADPH => (R)-3-hydroxy-cis-myristol-7-eoyl-[acyl-carrier protein] + NADP+ in the cytosol. 3-oxoacyl-[acyl-carrier-protein] reductase (n-C14:1) (EC 1.1.1.100), no gene assigned.
- (R)-3-hydroxy-cis-myristol-7-eoyl-[acyl-carrier protein] => H2O + Trans-3-cis-7-myristoleoyl-[acyl-carrier protein] in the cytosol. 3-hydroxyacyl-[acyl-carrier-protein] dehydratase (n-C14:1) (EC 4.2.1.61), encoded by fabZ [WP_002782472_1].
- H+ + NADH + Trans-3-cis-7-myristoleoyl-[acyl-carrier protein] => NAD+ + Cis-tetradec-7-enoyl-[acyl-carrier protein] (n-C14:1) in the cytosol. Enoyl-[acyl-carrier-protein] reductase (NADH) (n-C14:1) (EC 1.3.1.9), no gene assigned.
- H+ + Malonyl-[acyl-carrier protein] + Cis-tetradec-7-enoyl-[acyl-carrier protein] (n-C14:1) => 3-oxo-cis-palm-9-eoyl-[acyl-carrier protein] + Acyl carrier protein + CO2 in the cytosol. 3-oxoacyl-[acyl-carrier-protein] synthase (n-C16:1) (EC 2.3.1.41), encoded by WP_002791664.1.
- 3-oxo-cis-palm-9-eoyl-[acyl-carrier protein] + H+ + NADPH => (R)-3-hydroxy-cis-palm-9-eoyl-[acyl-carrier protein] + NADP+ in the cytosol. 3-oxoacyl-[acyl-carrier-protein] reductase (n-C16:1) (EC 1.1.1.100), no gene assigned.
- (R)-3-hydroxy-cis-palm-9-eoyl-[acyl-carrier protein] => H2O + Trans-3-cis-9-palmitoleoyl-[acyl-carrier protein] in the cytosol. 3-hydroxyacyl-[acyl-carrier-protein] dehydratase (n-C16:1) (EC 4.2.1.61), encoded by fabZ [WP_002782472_1].
- H+ + NADH + Trans-3-cis-9-palmitoleoyl-[acyl-carrier protein] => Cis-hexadec-9-enoyl-[acyl-carrier protein] (n-C16:1) + NAD+ in the cytosol. Enoyl-[acyl-carrier-protein] reductase (NADH) (n-C16:1) (EC 1.3.1.9), no gene assigned.
- H+ + Cis-hexadec-9-enoyl-[acyl-carrier protein] (n-C16:1) + Malonyl-[acyl-carrier protein] => 3-oxo-cis-vacc-11-enoyl-[acyl-carrier protein] + Acyl carrier protein + CO2 in the cytosol. 3-oxoacyl-[acyl-carrier-protein] synthase (n-C18:1) (EC 2.3.1.179), encoded by WP_002791664.1.
- 3-oxo-cis-vacc-11-enoyl-[acyl-carrier protein] + H+ + NADPH => (R)-3-hydroxy-cis-vacc-11-enoyl-[acyl-carrier protein] + NADP+ in the cytosol. 3-oxoacyl-[acyl-carrier-protein] reductase (n-C18:1) (EC 1.1.1.100), no gene assigned.
- (R)-3-hydroxy-cis-vacc-11-enoyl-[acyl-carrier protein] => H2O + Trans-3-cis-11-vacceoyl-[acyl-carrier protein] in the cytosol. 3-hydroxyacyl-[acyl-carrier-protein] dehydratase (n-C18:1) (EC 4.2.1.61), encoded by fabZ [WP_002782472_1].
- H+ + NADH + Trans-3-cis-11-vacceoyl-[acyl-carrier protein] => NAD+ + Cis-octadec-11-enoyl-[acyl-carrier protein] (n-C18:1) in the cytosol. Enoyl-[acyl-carrier-protein] reductase (NADH) (n-C18:1) (EC 1.3.1.9), no gene assigned.
- Acyl carrier protein + ATP + Tetradecanoate (n-C14:0) => AMP + Myristoyl-ACP (n-C14:0ACP) + Diphosphate in the cytosol. Acyl-[acyl-carrier-protein] synthetase (n-C14:0) (EC 6.2.1.20), encoded by FOC43_RS03705 [WP_002776696_1].
- H+ + Malonyl-[acyl-carrier protein] + Myristoyl-ACP (n-C14:0ACP) => 3-Oxohexadecanoyl-[acyl-carrier protein] + Acyl carrier protein + CO2 in the cytosol. 3-oxoacyl-[acyl-carrier-protein] synthase (n-C16:0) (EC 2.3.1.86), encoded by WP_002791664.1.
- 3-Oxohexadecanoyl-[acyl-carrier protein] + H+ + NADPH <=> R-3-hydroxypalmitoyl-[acyl-carrier protein] + NADP+ in the cytosol. 3-oxoacyl-[acyl-carrier-protein] reductase (n-C16:0) (EC 2.3.1.86), no gene assigned.
- R-3-hydroxypalmitoyl-[acyl-carrier protein] => H2O + Trans-Hexadec-2-enoyl-[acyl-carrier protein] in the cytosol. 3-hydroxyacyl-[acyl-carrier-protein] dehydratase (n-C16:0) (EC 4.2.1.59), encoded by fabZ [WP_002782472_1].
- H+ + NADH + Trans-Hexadec-2-enoyl-[acyl-carrier protein] => NAD+ + Palmitoyl-ACP (n-C16:0ACP) in the cytosol. Enoyl-[acyl-carrier-protein] reductase (NADH) (n-C16:0) (EC 1.3.1.9), no gene assigned.
- Acyl carrier protein + ATP + Tetradecenoate (n-C14:1) => AMP + Diphosphate + Cis-tetradec-7-enoyl-[acyl-carrier protein] (n-C14:1) in the cytosol. Acyl-[acyl-carrier-protein] synthetase  (n-C14:1) (EC 6.2.1.20), encoded by FOC43_RS03705 [WP_002776696_1].
- Acyl carrier protein + ATP + Hexadecanoate (n-C16:0) => AMP + Palmitoyl-ACP (n-C16:0ACP) + Diphosphate in the cytosol. Acyl-[acyl-carrier-protein] synthetase  (n-C16:0) (EC 6.2.1.20), encoded by FOC43_RS03705 [WP_002776696_1].
- Acyl carrier protein + ATP + Hexadecenoate (n-C16:1) => AMP + Cis-hexadec-9-enoyl-[acyl-carrier protein] (n-C16:1) + Diphosphate in the cytosol. Acyl-[acyl-carrier-protein] synthetase  (n-C16:1), encoded by FOC43_RS03705 [WP_002776696_1].
- Acyl carrier protein + ATP + Octadecenoate (n-C18:1) => AMP + Cis-octadec-11-enoyl-[acyl-carrier protein] (n-C18:1) + Diphosphate in the cytosol. Acyl-[acyl-carrier-protein] synthetase  (n-C18:1), encoded by FOC43_RS03705 [WP_002776696_1].
- Acyl carrier protein + ATP + Octadecanoate (n-C18:0) => AMP + Octadecanoyl-ACP (n-C18:0ACP) + Diphosphate in the cytosol. Acyl-[acyl-carrier-protein] synthetase  (n-C18:0) (EC 6.2.1.20), encoded by FOC43_RS03705 [WP_002776696_1].
- Acyl carrier protein + ATP + Dodecanoate (n-C12:0) => AMP + Dodecanoyl-ACP (n-C12:0ACP) + Diphosphate in the cytosol. Acyl-[acyl-carrier-protein] synthetase  (n-C12:0) (EC 6.2.1.), encoded by FOC43_RS03705 [WP_002776696_1].
- Dodecanoyl-ACP (n-C12:0ACP) + H+ + Malonyl-[acyl-carrier protein] => 3-Oxotetradecanoyl-[acyl-carrier protein] + Acyl carrier protein + CO2 in the cytosol. 3-oxoacyl-[acyl-carrier-protein] synthase (n-C14:0) (EC 2.3.1.86), encoded by WP_002791664.1.
- 3-Oxotetradecanoyl-[acyl-carrier protein] + H+ + NADPH <=> (R)-3-Hydroxytetradecanoyl-[acyl-carrier protein] + NADP+ in the cytosol. 3-oxoacyl-[acyl-carrier-protein] reductase (n-C14:0) (EC 2.3.1.86), no gene assigned.
- (R)-3-Hydroxytetradecanoyl-[acyl-carrier protein] => H2O + Trans-Tetradec-2-enoyl-[acyl-carrier protein] in the cytosol. 3-hydroxyacyl-[acyl-carrier-protein] dehydratase (n-C14:0) (EC 4.2.1.59), encoded by fabZ [WP_002782472_1].
- H+ + NADH + Trans-Tetradec-2-enoyl-[acyl-carrier protein] => Myristoyl-ACP (n-C14:0ACP) + NAD+ in the cytosol. Enoyl-[acyl-carrier-protein] reductase (NADH) (n-C14:0) (EC 2.3.1.-), no gene assigned.
- Acyl carrier protein + ATP + Decanoate (n-C10:0) => AMP + Decanoyl-ACP (n-C10:0ACP) + Diphosphate in the cytosol. Acyl-[acyl-carrier-protein] synthetase  (n-C10:0) (EC 6.2.1.20), encoded by FOC43_RS03705 [WP_002776696_1].
- Decanoyl-ACP (n-C10:0ACP) + H+ + Malonyl-[acyl-carrier protein] => 3-Oxododecanoyl-[acyl-carrier protein] + Acyl carrier protein + CO2 in the cytosol. 3-oxoacyl-[acyl-carrier-protein] synthase (n-C12:0) (EC 2.3.1.86), encoded by WP_002791664.1.
- 3-Oxododecanoyl-[acyl-carrier protein] + H+ + NADPH <=> (R)-3-Hydroxydodecanoyl-[acyl-carrier protein] + NADP+ in the cytosol. 3-oxoacyl-[acyl-carrier-protein] reductase (n-C12:0) (EC 2.3.1.86), no gene assigned.
- (R)-3-Hydroxydodecanoyl-[acyl-carrier protein] => H2O + Trans-Dodec-2-enoyl-[acyl-carrier protein] in the cytosol. 3-hydroxyacyl-[acyl-carrier-protein] dehydratase (n-C12:0) (EC 4.2.1.59), encoded by fabZ [WP_002782472_1].
- H+ + NADH + Trans-Dodec-2-enoyl-[acyl-carrier protein] => Dodecanoyl-ACP (n-C12:0ACP) + NAD+ in the cytosol. Enoyl-[acyl-carrier-protein] reductase (NADH) (n-C12:0) (EC 2.3.1.-), no gene assigned.
- Acyl carrier protein + ATP + Octanoate (n-C8:0) => AMP + Octanoyl-ACP (n-C8:0ACP) + Diphosphate in the cytosol. Acyl-[acyl-carrier-protein] synthetase  (n-C8:0) (EC 6.2.1.), encoded by FOC43_RS03705 [WP_002776696_1].
- 2 D-Alanine + ATP <=> ADP + D-Alanyl-D-alanine + H+ + Phosphate in the cytosol. D-alanine-D-alanine ligase (reversible) (EC 6.3.2.4), encoded by WP_002790654.1.
- D-Alanyl-D-alanine + ATP + UDP-N-acetylmuramoyl-L-alanyl-D-gamma-glutamyl-meso-2,6-diaminopimelate => ADP + H+ + Phosphate + UDP-N-acetylmuramoyl-L-alanyl-D-glutamyl-meso-2,6-diaminopimeloyl-D-alanyl-D-alanine in the cytosol. UDP-N-acetylmuramoyl-L-alanyl-D-glutamyl-meso-2,6-diaminopimeloyl-D-alanyl-D-alanine synthetase (EC 6.3.2.10), encoded by WP_002790656.1.
- Undecaprenyl phosphate + UDP-N-acetylmuramoyl-L-alanyl-D-glutamyl-meso-2,6-diaminopimeloyl-D-alanyl-D-alanine => Undecaprenyl-diphospho-N-acetylmuramoyl-L-alanyl-D-glutamyl-meso-2,6-diaminopimeloyl-D-alanyl-D-alanine + UMP in the cytosol. Phospho-N-acetylmuramoyl-pentapeptide-transferase (meso-2,6-diaminopimelate) (EC 2.7.8.13), encoded by mraY [WP_002778429_1].
- UDP-N-acetyl-D-glucosamine + Undecaprenyl-diphospho-N-acetylmuramoyl-L-alanyl-D-glutamyl-meso-2,6-diaminopimeloyl-D-alanyl-D-alanine => H+ + Undecaprenyl-diphospho-N-acetylmuramoyl-(N-acetylglucosamine)-L-ala-D-glu-meso-2,6-diaminopimeloyl-D-ala-D-ala + UDP in the cytosol. UDP-N-acetylglucosamine-N-acetylmuramyl-(pentapeptide)pyrophosphoryl-undecaprenol N-acetylglucosamine transferase (EC 2.4.1.227), encoded by murG [WP_002780313_1].
- Decanoyl-CoA (n-C10:0CoA) + H2O => CoA + Decanoate (n-C10:0) + H+ in the cytosol. Fatty-acid-CoA thioesterase (decanoate) (EC 3.1.2.2), no gene assigned.
- H2O + Octadecenoyl-CoA (n-C18:1CoA) => CoA + H+ + Octadecenoate (n-C18:1) in the cytosol. Fatty-acid-CoA thioesterase (octadecenoate), no gene assigned.
- ATP [cytosol] + CoA [cytosol] + Dodecanoate (n-C12:0) [periplasm] + H+ [periplasm] => AMP [cytosol] + Dodecanoyl-CoA (n-C12:0CoA) [cytosol] + H+ [cytosol] + Diphosphate [cytosol]. Fatty-acid-CoA ligase (dodecanoate transport via vectoral Co-A coupling), no gene assigned.
- ATP [cytosol] + CoA [cytosol] + H+ [periplasm] + Tetradecanoate (n-C14:0) [periplasm] => AMP [cytosol] + H+ [cytosol] + Diphosphate [cytosol] + Tetradecanoyl-CoA (n-C14:0CoA) [cytosol]. Fatty-acid-CoA ligase (tetradecanoate transport via vectoral Co-A coupling), no gene assigned.
- H2O + Tetradecanoyl-CoA (n-C14:0CoA) => CoA + H+ + Tetradecanoate (n-C14:0) in the cytosol. Fatty-acid-CoA thioesterase (tetradecanoate) (EC 3.1.2.2), encoded by FOC43_RS02905 [WP_002781726_1].
- ATP [cytosol] + CoA [cytosol] + H+ [periplasm] + Tetradecenoate (n-C14:1) [periplasm] => AMP [cytosol] + H+ [cytosol] + Diphosphate [cytosol] + Tetradecenoyl-CoA (n-C14:1CoA) [cytosol]. Fatty-acid-CoA ligase (tetradecenoate transport via vectoral Co-A coupling), no gene assigned.
- H2O + Tetradecenoyl-CoA (n-C14:1CoA) => CoA + H+ + Tetradecenoate (n-C14:1) in the cytosol. Fatty-acid-CoA thioesterase (tetradecenoate), no gene assigned.
- ATP [cytosol] + CoA [cytosol] + H+ [periplasm] + Hexadecanoate (n-C16:0) [periplasm] => AMP [cytosol] + H+ [cytosol] + Palmitoyl-CoA (n-C16:0CoA) [cytosol] + Diphosphate [cytosol]. Fatty-acid-CoA ligase (hexadecanoate transport via vectoral Co-A coupling), no gene assigned.
- H2O + Palmitoyl-CoA (n-C16:0CoA) => CoA + H+ + Hexadecanoate (n-C16:0) in the cytosol. Fatty-acid-CoA thioesterase (hexadecanoate) (EC 3.1.2.22), encoded by FOC43_RS02905 [WP_002781726_1].
- ATP [cytosol] + CoA [cytosol] + H+ [periplasm] + Hexadecenoate (n-C16:1) [periplasm] => AMP [cytosol] + H+ [cytosol] + Hexadecenoyl-CoA (n-C16:1CoA) [cytosol] + Diphosphate [cytosol]. Fatty-acid-CoA ligase (hexadecenoate transport via vectoral Co-A coupling), no gene assigned.
- H2O + Hexadecenoyl-CoA (n-C16:1CoA) => CoA + H+ + Hexadecenoate (n-C16:1) in the cytosol. Fatty-acid-CoA thioesterase (hexadecenoate), encoded by FOC43_RS02905 [WP_002781726_1].
- Acetyl-CoA + D-Glucosamine 1-phosphate => N-Acetyl-D-glucosamine 1-phosphate + CoA + H+ in the cytosol. Glucosamine-1-phosphate N-acetyltransferase (EC 2.3.1.157), encoded by WP_002783771.1 or WP_002823269.1.
- N-Acetyl-D-glucosamine 1-phosphate + H+ + UTP => Diphosphate + UDP-N-acetyl-D-glucosamine in the cytosol. UDP-N-acetylglucosamine diphosphorylase (EC 2.7.7.23), encoded by WP_002783771.1 or WP_002823269.1.
- Phosphoenolpyruvate + UDP-N-acetyl-D-glucosamine => Phosphate + UDP-N-acetyl-3-O-(1-carboxyvinyl)-D-glucosamine in the cytosol. UDP-N-acetylglucosamine 1-carboxyvinyltransferase (EC 2.5.1.7), encoded by murA [WP_002776956_1].
- H+ + NADPH + UDP-N-acetyl-3-O-(1-carboxyvinyl)-D-glucosamine => NADP+ + UDP-N-acetylmuramate in the cytosol. UDP-N-acetylenolpyruvoylglucosamine reductase (EC 1.3.1.98), encoded by FOC43_RS07065 [WP_002779417_1].
- L-Alanine + ATP + UDP-N-acetylmuramate => ADP + H+ + Phosphate + UDP-N-acetylmuramoyl-L-alanine in the cytosol. UDP-N-acetylmuramoyl-L-alanine synthetase (EC 6.3.2.8), encoded by WP_072231482.1.
- ATP + D-Glutamate + UDP-N-acetylmuramoyl-L-alanine => ADP + H+ + Phosphate + UDP-N-acetylmuramoyl-L-alanyl-D-glutamate in the cytosol. UDP-N-acetylmuramoyl-L-alanyl-D-glutamate synthetase (EC 6.3.2.9), encoded by WP_002778428.1.
- Meso-2,6-Diaminoheptanedioate + ATP + UDP-N-acetylmuramoyl-L-alanyl-D-glutamate => ADP + H+ + Phosphate + UDP-N-acetylmuramoyl-L-alanyl-D-gamma-glutamyl-meso-2,6-diaminopimelate in the cytosol. UDP-N-acetylmuramoyl-L-alanyl-D-glutamyl-meso-2,6-diaminopimelate synthetase (EC 6.3.2.13), encoded by WP_002783046.1.
- CTP + D-Glucose 1-phosphate + H+ <=> Diphosphate + CDP-glucose in the cytosol. Alpha-D-glucose cytidylyltransferase (EC 2.7.7.33), no gene assigned.
- CDP-glucose => H2O + CDP-4-dehydro-6-deoxy-D-glucose in the cytosol. CDP glucose 4 6 dehydratase (EC 4.2.1.45), no gene assigned.
- H+ + NADH + CDP-4-dehydro-6-deoxy-D-glucose => H2O + NAD+ + CDP-4-dehydro-3-6-dideoxy-D-glucose in the cytosol. CDP 4 dehydro 6 deoxyglucose reductase, no gene assigned.
- H+ + NADH + CDP-4-dehydro-3-6-dideoxy-D-glucose => NAD+ + CDP-abequose in the cytosol. CDP abequose synthase, no gene assigned.
- DTTP + D-Glucose 1-phosphate + H+ => DTDPglucose + Diphosphate in the cytosol. Glucose-1-phosphate thymidylyltransferase (EC 2.7.7.24), encoded by WP_002782985.1.
- DTDPglucose => DTDP-4-dehydro-6-deoxy-D-glucose + H2O in the cytosol. DTDPglucose 4,6-dehydratase (EC 4.2.1.46), encoded by WP_002794358.1 or WP_044601066.1.
- DTDP-4-dehydro-6-deoxy-D-glucose => DTDP-4-dehydro-6-deoxy-L-mannose in the cytosol. DTDP-4-dehydrorhamnose 3,5-epimerase (EC 5.1.3.13), no gene assigned.
- DTDP-4-dehydro-6-deoxy-L-mannose + H+ + NADPH => DTDP-L-rhamnose + NADP+ in the cytosol. DTDP-4-dehydrorhamnose reductase (EC 1.1.1.133), no gene assigned.
- D-Glucose 1-phosphate + H+ + UTP => Diphosphate + UDPglucose in the cytosol. UTP-glucose-1-phosphate uridylyltransferase (irreversible) (EC 2.7.7.9), encoded by galU [WP_002779506_1].
- H2O + 2 NAD+ + UDPglucose => 3 H+ + 2 NADH + UDP-D-glucuronate in the cytosol. UDPglucose 6-dehydrogenase (EC 1.1.1.22), no gene assigned.
- GDP-D-mannose + H2O => GMP + 2 H+ + D-Mannose 1-phosphate in the cytosol. GDP-mannose phyrophosphatase (EC 3.6.1.21), no gene assigned.
- D-Fructose 6-phosphate + L-Glutamine => D-Glucosamine 6-phosphate + L-Glutamate in the cytosol. Glutamine-fructose-6-phosphate transaminase (EC 2.6.1.16), encoded by glmS [WP_002777801_1].
- D-Glucosamine 1-phosphate <=> D-Glucosamine 6-phosphate in the cytosol. Phosphoglucosamine mutase (EC 5.4.2.10), encoded by glmM [WP_002780681_1].
- D-Glutamate <=> L-Glutamate in the cytosol. Glutamate racemase (EC 5.1.1.3), encoded by WP_053875408.1.
- H2O + 1D-myo-Inositol 1-phosphate => Myo-Inositol + Phosphate in the cytosol. Myo-inositol 1-phosphatase (EC 3.1.3.25), encoded by WP_002780122.1.
- Acetyl-CoA + Undecaprenyl diphosphate galactose-rhamnose-mannose-abequose => CoA + Undecaprenyl diphosphate galactose-rhamnose-mannose-abequose-acetyl in the cytosol. O-antigen Acetyl-Transferase, no gene assigned.
- H2O + Undecaprenyl diphosphate => H+ + Phosphate + Undecaprenyl phosphate in the cytosol. Undecaprenyl-diphosphatase, encoded by FOC43_RS06410 [WP_002781863_1].
- Undecaprenyl phosphate + Uridine 5''-diphospho-{beta}-4-deoxy-4-amino-L-arabinose => Undecaprenyl phosphate-4-amino-4-deoxy-L-arabinose + UDP in the cytosol. Undecaprenyl phosphate 4-amino-4-deoxy L-arabinose synthase, no gene assigned.
- Undecaprenyl phosphate [extracellular space] => Undecaprenyl phosphate [cytosol]. Undecaprenyl phosphate transport (external to cytoplasm), no gene assigned.

Genes: fabZ, WP_002791664.1, FOC43_RS03705, WP_002790654.1, FOC43_RS02905, WP_002783771.1, WP_002823269.1, WP_002782985.1, galU, glmS, WP_053875408.1, WP_002780122.1, mraY, glmM, WP_002794358.1, WP_044601066.1, WP_002783046.1, murA, murG, WP_002778428.1, WP_072231482.1, FOC43_RS07065, FOC43_RS06410, WP_002790656.1

Subsystem: Cell Envelope Biosynthesis